Phenylalanine, tyrosine and tryptophan biosynthesis in Pseudomonas syringae
Subsystem of Pseudomonas_syringae_pv__tomato_DC3000_SEED_model (roschlec/phdproject), a genome-scale metabolic model of Pseudomonas syringae. It holds 21 reactions and 28 genes.
The model file names no subsystems; reactions are grouped by the subsystem or pathway that their identifiers have in BiGG, VMH, KEGG or MetaCyc, so a group may be only a fragment of its pathway.

reaction | equation | compartment | EC | gene rule | PMID
rxn01739_c0: ATP:shikimate 3-phosphotransferase | ATP + Shikimate ⇌ ADP + H+ + 3-phosphoshikimate | cytosol_0 | 2.7.1.71 | fig|6666666.380013.peg.5449 | -
rxn01740_c0: Shikimate NADP plus 3 oxidoreductase | NADP + Shikimate ⇌ NADPH + H+ + 3-Dehydroshikimate | cytosol_0 | 1.1.1.25, 1.1.1.282 | fig|6666666.380013.peg.179 or fig|6666666.380013.peg.2472 or fig|6666666.380013.peg.2830 | -
rxn01188_c0: 3-Dehydroshikimate hydro-lyase | 3-Dehydroshikimate → H2O + Protocatechuate | cytosol_0 | 4.2.1.118 | fig|6666666.380013.peg.3108 | -
rxn01255_c0: 5 O 1 Carboxyvinyl 3 phosphoshikimate phosphate lyase chorismate forming | 5-O--1-Carboxyvinyl-3-phosphoshikimate → Phosphate + Chorismate | cytosol_0 | 4.2.3.5 | fig|6666666.380013.peg.2145 | -
rxn00727_c0: Chorismate pyruvate-lyase (amino-accepting) | L-Glutamine + Chorismate → Pyruvate + L-Glutamate + H+ + Anthranilate | cytosol_0 | 4.1.3.27 | (fig|6666666.380013.peg.609 and fig|6666666.380013.peg.637) or fig|6666666.380013.peg.2401 | -
rxn00791_c0: N 5 Phospho D ribosylanthranilate pyrophosphate phosphoribosyl transferase | Anthranilate + PRPP → PPi + H+ + N-5-phosphoribosyl-anthranilate | cytosol_0 | 2.4.2.18 | fig|6666666.380013.peg.638 | -
rxn02508_c0: N-(5-Phospho-beta-D-ribosyl)anthranilate ketol-isomerase | N-5-phosphoribosyl-anthranilate ⇌ 1-(2-carboxyphenylamino)-1-deoxyribulose 5-phosphate | cytosol_0 | 5.3.1.24 | fig|6666666.380013.peg.4050 | -
rxn02507_c0: 1 2 Carboxyphenylamino 1 deoxy D ribulose 5 phosphate carboxy lyasecyclizing | H+ + 1-(2-carboxyphenylamino)-1-deoxyribulose 5-phosphate → H2O + CO2 + Indoleglycerol phosphate | cytosol_0 | 4.1.1.48 | fig|6666666.380013.peg.639 | -
rxn01682_c0: 1S 2R 1 C indol 3 ylglycerol 3 phosphate D glyceraldehyde 3 phosphate lyase | Indoleglycerol phosphate ⇌ Glyceraldehyde3-phosphate + indol | cytosol_0 | 4.1.2.8, 4.2.1.20 | (fig|6666666.380013.peg.168 and fig|6666666.380013.peg.169) or fig|6666666.380013.peg.5579 | -
rxn00474_c0: L serine hydro lyase adding indole L tryptophan forming | L-Serine + indol → H2O + L-Tryptophan | cytosol_0 | 4.2.1.122, 4.2.1.20 | (fig|6666666.380013.peg.168 and fig|6666666.380013.peg.169) or fig|6666666.380013.peg.5579 | -
rxn01256_c0: Chorismate pyruvatemutase | Chorismate → Prephenate | cytosol_0 | 5.4.99.5 | fig|6666666.380013.peg.394 | -
rxn01268_c0: Prephenate:NAD+ oxidoreductase(decarboxylating) | NAD + Prephenate → NADH + CO2 + p-hydroxyphenylpyruvate | cytosol_0 | 1.3.1.12 | fig|6666666.380013.peg.1841 | -
rxn01269_c0: Prephenate:NADP+ oxidoreductase(decarboxylating) | NADP + Prephenate → NADPH + CO2 + p-hydroxyphenylpyruvate | cytosol_0 | 1.3.1.13 | fig|6666666.380013.peg.1841 | -
rxn01000_c0: prephenate hydro lyase decarboxylating phenylpyruvate forming | H+ + Prephenate → H2O + CO2 + Phenylpyruvate | cytosol_0 | 4.2.1.51, 4.2.1.91 | fig|6666666.380013.peg.1840 or fig|6666666.380013.peg.1416 | -
rxn01270_c0: L arogenate 2 oxoglutarate aminotransferase | Oxaloacetate + Pretyrosine ⇌ L-Aspartate + Prephenate | cytosol_0 | 2.6.1.57, 2.6.1.78 | (fig|6666666.380013.peg.2273 or fig|6666666.380013.peg.5669) or fig|6666666.380013.peg.1926 | -
rxn00726_c0: chorismate pyruvate lyase amino accepting anthranilate forming | NH3 + Chorismate → H2O + Pyruvate + H+ + Anthranilate | cytosol_0 | 4.1.3.27 | (fig|6666666.380013.peg.637 and fig|6666666.380013.peg.609) or fig|6666666.380013.peg.2401 | -
rxn00490_c0: L arogenate hydro lyase decarboxylating L phenylalanine forming | H+ + Pretyrosine → H2O + CO2 + L-Phenylalanine | cytosol_0 | 4.2.1.51, 4.2.1.91 | fig|6666666.380013.peg.1416 | -
rxn01332_c0: Phosphoenolpyruvate D erythrose 4 phosphate C 1 carboxyvinyltransferase phosphate hydrolysing 2 carboxy 2 oxoethyl forming | H2O + Phosphoenolpyruvate + D-Erythrose4-phosphate → Phosphate + DAHP | cytosol_0 | 2.5.1.54, 4.1.2.15 | fig|6666666.380013.peg.1865 and (fig|6666666.380013.peg.3201 or fig|6666666.380013.peg.2389) and unknown gene | -
rxn02212_c0: 2 Dehydro 3 deoxy D arabino heptonate 7 phosphate phosphate lyase cyclyzing | DAHP → Phosphate + 5-Dehydroquinate | cytosol_0 | 4.2.3.4 | fig|6666666.380013.peg.5448 | -
rxn02213_c0: 3-Dehydroquinate hydro-lyase | 5-Dehydroquinate → H2O + 3-Dehydroshikimate | cytosol_0 | 4.2.1.10 | fig|6666666.380013.peg.5166 | -
rxn01364_c0: Quinate pyrroloquinoline quinone 3 oxidoreductase | Pyrroloquinoline-quinone + Quinate → 5-Dehydroquinate + PQQH2 | cytosol_0 | 1.1.5.8, 1.1.99.25 | fig|6666666.380013.peg.2703 | -